Benzoate degradation in Marinobacter psychrophilus
Subsystem of KBase model GCF_001043175.1, a genome-scale metabolic model of Marinobacter psychrophilus. It holds 4 reactions and 4 genes.
The model file names no subsystems; reactions are grouped by the subsystem or pathway that their identifiers have in BiGG, VMH, KEGG or MetaCyc, so a group may be only a fragment of its pathway.

- NADH + O2 + H+ + Benzoate -> NAD + cis-1,2-dihydroxybenzoate in the cytosol. benzoate 1,2-dioxygenase (EC 1.14.12.10), encoded by ABA45_RS01245 or ABA45_RS01240.
- NAD + cis-1,2-dihydroxybenzoate -> NADH + CO2 + Catechol in the cytosol. (1R,6S)-1,6-dihydroxycyclohexa-2,4-diene-1-carboxylate:NAD+ oxidoreductase (decarboxylating) (EC 1.3.1.25), encoded by ABA45_RS01255.
- O2 + Catechol -> 2 H+ + cis,cis-Muconate in the cytosol. Catechol:oxygen 1,2-oxidoreductase(decyclizing) (EC 1.13.11.1), encoded by ABA45_RS01235.
- NADPH + O2 + H+ + Benzoate -> NADP + cis-1,2-dihydroxybenzoate in the cytosol. rxn03898 (EC 1.14.12.10), encoded by ABA45_RS01245 or ABA45_RS01240.

Genes: ABA45_RS01255, ABA45_RS01235, ABA45_RS01245, ABA45_RS01240